A KEGG organism pathway
Organism: Paenibacillus polymyxa M1 (Prokaryotes > Bacteria > Bacilli > Paenibacillus)
Projected from a reference pathway through KEGG orthologs, so not all of it need apply to this organism.

Reactions
* L-Leucine <=> 4-Methyl-2-oxopentanoate. L-Leucine + 2-Oxoglutarate <=> 4-Methyl-2-oxopentanoate + L-Glutamate (R01090, EC 2.6.1.42). Catalysed by branched-chain amino acid aminotransferase: ilvE (PPM_3869).
* 4-Methyl-2-oxopentanoate + Thiamin diphosphate => 3-Methyl-1-hydroxybutyl-ThPP. 4-Methyl-2-oxopentanoate + Thiamin diphosphate <=> 3-Methyl-1-hydroxybutyl-ThPP + CO2 (R07601, EC 1.2.4.4). Catalysed by 2-oxoisovalerate dehydrogenase E1 component subunit alpha: bckE1 (PPM_3009); 2-oxoisovalerate dehydrogenase E1 component subunit beta: dxpS (PPM_3008).
* 3-Methyl-1-hydroxybutyl-ThPP + Enzyme N6-(lipoyl)lysine <=> [Dihydrolipoyllysine-residue (2-methylpropanoyl)transferase] S-(3-methylbutanoyl)dihydrolipoyllysine + Thiamin diphosphate (R07602, EC 1.2.4.4). Catalysed by 2-oxoisovalerate dehydrogenase E1 component subunit alpha: bckE1; 2-oxoisovalerate dehydrogenase E1 component subunit beta: dxpS.
* [Dihydrolipoyllysine-residue (2-methylpropanoyl)transferase] S-(3-methylbutanoyl)dihydrolipoyllysine => 3-Methylbutanoyl-CoA + Enzyme N6-(dihydrolipoyl)lysine. 3-Methylbutanoyl-CoA + Enzyme N6-(dihydrolipoyl)lysine <=> CoA + [Dihydrolipoyllysine-residue (2-methylpropanoyl)transferase] S-(3-methylbutanoyl)dihydrolipoyllysine (R04097, EC 2.3.1.168). Catalysed by 2-oxoisovalerate dehydrogenase E2 component (dihydrolipoyl transacylase): bkdB (PPM_3007).
* Enzyme N6-(dihydrolipoyl)lysine => Enzyme N6-(lipoyl)lysine. Enzyme N6-(dihydrolipoyl)lysine + NAD+ <=> Enzyme N6-(lipoyl)lysine + NADH + H+ (R07618, EC 1.8.1.4). Catalysed by dihydrolipoyl dehydrogenase: lpdA (PPM_0621), pdhD (PPM_2595), lpdV (PPM_3010).
* 3-Methyl-2-oxobutanoic acid + Thiamin diphosphate => 2-Methyl-1-hydroxypropyl-ThPP. 3-Methyl-2-oxobutanoic acid + Thiamin diphosphate <=> 2-Methyl-1-hydroxypropyl-ThPP + CO2 (R07599, EC 1.2.4.4). Catalysed by 2-oxoisovalerate dehydrogenase E1 component subunit alpha: bckE1; 2-oxoisovalerate dehydrogenase E1 component subunit beta: dxpS.
* 2-Methyl-1-hydroxypropyl-ThPP + Enzyme N6-(lipoyl)lysine <=> [Dihydrolipoyllysine-residue (2-methylpropanoyl)transferase] S-(2-methylpropanoyl)dihydrolipoyllysine + Thiamin diphosphate (R07600, EC 1.2.4.4). Catalysed by 2-oxoisovalerate dehydrogenase E1 component subunit alpha: bckE1; 2-oxoisovalerate dehydrogenase E1 component subunit beta: dxpS.
* (S)-3-Methyl-2-oxopentanoic acid + Thiamin diphosphate => 2-Methyl-1-hydroxybutyl-ThPP. (S)-3-Methyl-2-oxopentanoic acid + Thiamin diphosphate <=> 2-Methyl-1-hydroxybutyl-ThPP + CO2 (R07603, EC 1.2.4.4). Catalysed by 2-oxoisovalerate dehydrogenase E1 component subunit alpha: bckE1; 2-oxoisovalerate dehydrogenase E1 component subunit beta: dxpS.
* Enzyme N6-(lipoyl)lysine + 2-Methyl-1-hydroxybutyl-ThPP => [Dihydrolipoyllysine-residue (2-methylpropanoyl)transferase] S-(2-methylbutanoyl)dihydrolipoyllysine + Thiamin diphosphate. 2-Methyl-1-hydroxybutyl-ThPP + Enzyme N6-(lipoyl)lysine <=> [Dihydrolipoyllysine-residue (2-methylpropanoyl)transferase] S-(2-methylbutanoyl)dihydrolipoyllysine + Thiamin diphosphate (R07604, EC 1.2.4.4). Catalysed by 2-oxoisovalerate dehydrogenase E1 component subunit alpha: bckE1; 2-oxoisovalerate dehydrogenase E1 component subunit beta: dxpS.
* [Dihydrolipoyllysine-residue (2-methylpropanoyl)transferase] S-(2-methylbutanoyl)dihydrolipoyllysine => (S)-2-Methylbutanoyl-CoA + Enzyme N6-(dihydrolipoyl)lysine. (S)-2-Methylbutanoyl-CoA + Enzyme N6-(dihydrolipoyl)lysine <=> CoA + [Dihydrolipoyllysine-residue (2-methylpropanoyl)transferase] S-(2-methylbutanoyl)dihydrolipoyllysine (R03174, EC 2.3.1.168). Catalysed by 2-oxoisovalerate dehydrogenase E2 component (dihydrolipoyl transacylase): bkdB.
* Acetyl-CoA <=> Acetoacetyl-CoA. 2 Acetyl-CoA <=> CoA + Acetoacetyl-CoA (R00238, EC 2.3.1.9). Catalysed by acetyl-CoA C-acetyltransferase: atoB (PPM_1146).
* [Dihydrolipoyllysine-residue (2-methylpropanoyl)transferase] S-(2-methylpropanoyl)dihydrolipoyllysine => 2-Methylpropanoyl-CoA + Enzyme N6-(dihydrolipoyl)lysine. 2-Methylpropanoyl-CoA + Enzyme N6-(dihydrolipoyl)lysine <=> CoA + [Dihydrolipoyllysine-residue (2-methylpropanoyl)transferase] S-(2-methylpropanoyl)dihydrolipoyllysine (R02662, EC 2.3.1.168). Catalysed by 2-oxoisovalerate dehydrogenase E2 component (dihydrolipoyl transacylase): bkdB.
* (S)-Methylmalonate semialdehyde => Methylmalonate. (S)-Methylmalonate semialdehyde + NAD+ + H2O <=> Methylmalonate + NADH + H+ (R03869, EC 1.2.1.3). Catalysed by aldehyde dehydrogenase (NAD+): aldH (PPM_0074).
* L-Valine <=> 3-Methyl-2-oxobutanoic acid. L-Valine + 2-Oxoglutarate <=> 3-Methyl-2-oxobutanoic acid + L-Glutamate (R01214, EC 2.6.1.42). Catalysed by branched-chain amino acid aminotransferase: ilvE.
* L-Isoleucine <=> (S)-3-Methyl-2-oxopentanoic acid. L-Isoleucine + 2-Oxoglutarate <=> (S)-3-Methyl-2-oxopentanoic acid + L-Glutamate (R02199, EC 2.6.1.42). Catalysed by branched-chain amino acid aminotransferase: ilvE.

The pathway described above: Valine, leucine and isoleucine degradation - Paenibacillus polymyxa M1
KEGG pathway ppo00280
Class: Metabolism > Amino acid metabolism
